Fatty acid synthesis in an organism or community that the file does not name
Subsystem of SRR9222150.asm1 (Gibbons-Lab/2021_microbiome_course_data), a genome-scale metabolic model of an organism or community that the file does not name. It holds 4 reactions and 7 genes.
The model file names no subsystems; reactions are grouped by the subsystem or pathway that their identifiers have in BiGG, VMH, KEGG or MetaCyc, so a group may be only a fragment of its pathway.

1. Fatty acid biosynthesis (n-C14:1) (FASC141ACP)
   Dodecanoyl-ACP (n-C12:0ACP) + 2 H+ + Malonyl-[acyl-carrier protein] + NADPH → Acyl carrier protein + CO2 + H2O + NADP+ + Cis-tetradec-7-enoyl-[acyl-carrier protein] (n-C14:1)  (cytosol)
   Genes: (k141_129_29 and k141_132_6 and k141_204_27 and k141_246_112) or (k141_129_29 and k141_132_6 and k141_204_27 and k141_249_49)
   MetaNetX MNXR99417

2. B-ketoacyl synthetase (octadecanoate) (KAS13), EC 2.3.1.41
   Acetyl-CoA + 23 H+ + 8 Malonyl CoA + 16 NADPH → 8 CO2 + 9 CoA + 7 H2O + 16 NADP+ + Octadecanoate (n-C18:0)  (cytosol)
   Genes: (k141_129_29 and k141_134_4 and k141_204_27 and k141_246_112) or (k141_129_29 and k141_134_4 and k141_204_27 and k141_246_112 and k141_90_50)
   MetaNetX MNXR100911

3. B-ketoacyl synthetase (n-C18:1) (KAS17)
   Acetyl-CoA + 22 H+ + 8 Malonyl CoA + 15 NADPH → 8 CO2 + 9 CoA + 7 H2O + 15 NADP+ + Octadecenoate (n-C18:1)  (cytosol)
   Genes: (k141_129_29 and k141_134_4 and k141_204_27 and k141_246_112) or (k141_129_29 and k141_134_4 and k141_204_27 and k141_246_112 and k141_90_50)
   MetaNetX MNXR100915

4. B-ketoacyl synthetase (n-C16:1) (KAS7)
   Acetyl-CoA + 19 H+ + 7 Malonyl CoA + 13 NADPH → 7 CO2 + 8 CoA + 6 H2O + Hexadecenoate (n-C16:1) + 13 NADP+  (cytosol)
   Genes: (k141_129_29 and k141_134_4 and k141_204_27 and k141_246_112) or (k141_129_29 and k141_134_4 and k141_204_27 and k141_246_112 and k141_90_50)
   MetaNetX MNXR100923